Pathway: Nucleotide metabolism - Geobacillus sp. GHH01
KEGG pathway ggh01232
Organism: Geobacillus sp. GHH01 (Prokaryotes > Bacteria > Bacilli > Geobacillus)
Projected from a reference pathway through KEGG orthologs, so not all of it need apply to this organism.
Class: Pathway map

[Deoxyribonucleotide biosynthesis, ADP/GDP/CDP/UDP => dATP/dGTP/dCTP/dUTP (module M00053, complete in this genome)]
(1) ADP => dADP. dADP + Thioredoxin disulfide + H2O <=> Thioredoxin + ADP (R02017, EC 1.17.4.1). Catalysed by ribonucleoside-diphosphate reductase alpha chain: nrdA (GHH_c08570), GHH_c24960; ribonucleoside-diphosphate reductase beta chain: nrdB (GHH_c08580), GHH_c28480.
(2) dADP <=> dATP. ATP + dADP <=> ADP + dATP (R01137, EC 2.7.4.6). Catalysed by nucleoside-diphosphate kinase: ndk (GHH_c22980).
(3) New starting compound: GDP => dGDP. dGDP + Thioredoxin disulfide + H2O <=> GDP + Thioredoxin (R02019, EC 1.17.4.1). Catalysed by ribonucleoside-diphosphate reductase alpha chain: nrdA, GHH_c24960; ribonucleoside-diphosphate reductase beta chain: nrdB, GHH_c28480.
(4) dGDP <=> dGTP. ATP + dGDP <=> ADP + dGTP (R01857, EC 2.7.4.6). Catalysed by nucleoside-diphosphate kinase: ndk.
(5) New starting compound: CDP => dCDP. dCDP + Thioredoxin disulfide + H2O <=> Thioredoxin + CDP (R02024, EC 1.17.4.1). Catalysed by ribonucleoside-diphosphate reductase alpha chain: nrdA, GHH_c24960; ribonucleoside-diphosphate reductase beta chain: nrdB, GHH_c28480.
(6) dCDP <=> dCTP. ATP + dCDP <=> ADP + dCTP (R02326, EC 2.7.4.6). Catalysed by nucleoside-diphosphate kinase: ndk.
(7) New starting compound: UDP <=> dUDP. dUDP + Thioredoxin disulfide + H2O <=> Thioredoxin + UDP (R02018, EC 1.17.4.1). Catalysed by ribonucleoside-diphosphate reductase alpha chain: nrdA, GHH_c24960; ribonucleoside-diphosphate reductase beta chain: nrdB, GHH_c28480.
(8) dUDP <=> dUTP. ATP + dUDP <=> ADP + dUTP (R02331, EC 2.7.4.6). Catalysed by nucleoside-diphosphate kinase: ndk.

[Guanine ribonucleotide biosynthesis, IMP => GDP,GTP (module M00050, complete in this genome)]
(1) IMP => Xanthosine 5'-phosphate. IMP + NAD+ + H2O <=> Xanthosine 5'-phosphate + NADH + H+ (R01130, EC 1.1.1.205). Catalysed by IMP dehydrogenase: guaB (GHH_c00140).
(2) Xanthosine 5'-phosphate => GMP. ATP + Xanthosine 5'-phosphate + Ammonia <=> AMP + Diphosphate + GMP (R01230, EC 6.3.5.2). Catalysed by GMP synthase (glutamine-hydrolysing): guaA (GHH_c02900). Alternatively: ATP + Xanthosine 5'-phosphate + L-Glutamine + H2O <=> AMP + Diphosphate + GMP + L-Glutamate (R01231, EC 6.3.5.2). Catalysed by GMP synthase (glutamine-hydrolysing): guaA.
(3) GMP <=> GDP. ATP + GMP <=> ADP + GDP (R00332, EC 2.7.4.8). Catalysed by guanylate kinase: gmk (GHH_c10930).
(4) GDP <=> GTP. ATP + GDP <=> ADP + GTP (R00330, EC 2.7.4.6). Catalysed by nucleoside-diphosphate kinase: ndk.

[Pyrimidine ribonucleotide biosynthesis, UMP => UDP/UTP,CDP/CTP (module M00052, complete in this genome)]
(1) UMP <=> UDP. ATP + UMP <=> ADP + UDP (R00158, EC 2.7.4.22). Catalysed by uridylate kinase: pyrH (GHH_c11760).
(2) UDP <=> UTP. ATP + UDP <=> ADP + UTP (R00156, EC 2.7.4.6). Catalysed by nucleoside-diphosphate kinase: ndk.
(3) UTP => CTP. ATP + UTP + Ammonia <=> ADP + Orthophosphate + CTP (R00571, EC 6.3.4.2). Catalysed by CTP synthase: pyrG (GHH_c34850). Alternatively: ATP + UTP + L-Glutamine + H2O <=> ADP + Orthophosphate + CTP + L-Glutamate (R00573, EC 6.3.4.2). Catalysed by CTP synthase: pyrG.
(4) CTP <=> CDP. ATP + CDP <=> ADP + CTP (R00570, EC 2.7.4.6). Catalysed by nucleoside-diphosphate kinase: ndk.

[Adenine ribonucleotide degradation, AMP => Urate (module M00958, complete in this genome)]
(1) AMP => IMP. Reaction R00181. No gene is listed for this step.
(2) IMP => Inosine. IMP + H2O <=> Inosine + Orthophosphate (R01126, EC 3.1.3.5). Catalysed by 5'-nucleotidase: yhcR (GHH_c18070).
(3) From the substrate of step 1: AMP => Adenosine. AMP + H2O <=> Adenosine + Orthophosphate (R00183, EC 3.1.3.5). Catalysed by 5'-nucleotidase: yhcR.
(4) Adenosine => Inosine. Adenosine + H2O <=> Inosine + Ammonia (R01560, EC 3.5.4.4). Catalysed by purine-nucleoside/S-methyl-5'-thioadenosine phosphorylase / adenosine deaminase: ylmD (GHH_c10670).
(5) Inosine <=> Hypoxanthine. Inosine + Orthophosphate <=> Hypoxanthine + alpha-D-Ribose 1-phosphate (R01863, EC 2.4.2.1). Catalysed by purine-nucleoside phosphorylase: pupG (GHH_c24000); purine-nucleoside phosphorylase: deoD (GHH_c15970); purine-nucleoside/S-methyl-5'-thioadenosine phosphorylase / adenosine deaminase: ylmD.
(6) Hypoxanthine => Xanthine. Hypoxanthine + NAD+ + H2O <=> Xanthine + NADH + H+ (R01768, EC 1.17.1.4). Catalysed by xanthine dehydrogenase molybdenum-binding subunit: pucD2 (GHH_c21850); xanthine dehydrogenase FAD-binding subunit: pucC2 (GHH_c21860); xanthine dehydrogenase iron-sulfur-binding subunit: pucE2 (GHH_c21840).
(7) Xanthine => Urate. Xanthine + NAD+ + H2O <=> Urate + NADH + H+ (R02103, EC 1.17.1.4). Catalysed by xanthine dehydrogenase molybdenum-binding subunit: pucD2; xanthine dehydrogenase FAD-binding subunit: pucC2; xanthine dehydrogenase iron-sulfur-binding subunit: pucE2.

[Adenine ribonucleotide biosynthesis, IMP => ADP,ATP (module M00049, complete in this genome)]
(1) IMP => N6-(1,2-Dicarboxyethyl)-AMP. GTP + IMP + L-Aspartate <=> GDP + Orthophosphate + N6-(1,2-Dicarboxyethyl)-AMP (R01135, EC 6.3.4.4). Catalysed by adenylosuccinate synthase: purA (GHH_c35650).
(2) N6-(1,2-Dicarboxyethyl)-AMP => AMP. N6-(1,2-Dicarboxyethyl)-AMP <=> Fumarate + AMP (R01083, EC 4.3.2.2). Catalysed by adenylosuccinate lyase: purB (GHH_c02990).
(3) AMP <=> ADP. ATP + AMP <=> 2 ADP (R00127, EC 2.7.4.3). Catalysed by adenylate kinase: adk (GHH_c01500).
(4) ADP <=> ATP. ATP + NDP <=> ADP + Nucleoside triphosphate (R00331, EC 2.7.4.6). Catalysed by nucleoside-diphosphate kinase: ndk.

[Pyrimidine deoxyribonucleotide biosynthesis, UDP => dTTP (module M00938, partly present)]
(1) UDP <=> dUDP. Reaction R02018 (nrdA, GHH_c24960, nrdB, GHH_c28480), as in step 7 of module M00053.
(2) dUDP <=> dUTP. Reaction R02331 (ndk), as in step 8 of module M00053.
(3) dUTP => dUMP. Reaction R02100. No gene is listed for this step.
(4) dUMP => dTMP. dUMP + 5,10-Methylenetetrahydrofolate <=> Dihydrofolate + dTMP (R02101, EC 2.1.1.45). Catalysed by thymidylate synthase: thyB (GHH_c18200).
(5) dTMP => dTDP. ATP + dTMP <=> ADP + dTDP (R02094, EC 2.7.4.9). Catalysed by dTMP kinase: tmk (GHH_c00330).
(6) dTDP <=> dTTP. ATP + dTDP <=> ADP + dTTP (R02093, EC 2.7.4.6). Catalysed by nucleoside-diphosphate kinase: ndk.

[Guanine ribonucleotide degradation, GMP => Urate (module M00959, partly present)]
(1) GMP => Guanosine. GMP + H2O <=> Guanosine + Orthophosphate (R01227, EC 3.1.3.5). Catalysed by 5'-nucleotidase: yhcR.
(2) Guanosine <=> Guanine. Guanosine + Orthophosphate <=> Guanine + alpha-D-Ribose 1-phosphate (R02147, EC 2.4.2.1). Catalysed by purine-nucleoside phosphorylase: pupG; purine-nucleoside phosphorylase: deoD; purine-nucleoside/S-methyl-5'-thioadenosine phosphorylase / adenosine deaminase: ylmD.
(3) Guanine => Xanthine. Reaction R01676. No gene is listed for this step.
(4) Xanthine => Urate. Reaction R02103 (pucD2, pucC2, pucE2), as in step 7 of module M00958.

[Further reactions]
Adenine <=> AMP. AMP + Diphosphate <=> Adenine + 5-Phospho-alpha-D-ribose 1-diphosphate (R00190, EC 2.4.2.7). Catalysed by adenine phosphoribosyltransferase: apt (GHH_c26540).
Adenine => Hypoxanthine. Adenine + H2O <=> Hypoxanthine + Ammonia (R01244, EC 3.5.4.2). Catalysed by adenine deaminase: yerA (GHH_c03100), adeC (GHH_c21420).
Hypoxanthine => IMP. IMP + Diphosphate <=> Hypoxanthine + 5-Phospho-alpha-D-ribose 1-diphosphate (R01132, EC 2.4.2.8). Catalysed by hypoxanthine phosphoribosyltransferase: hprT (GHH_c00720).
dGMP => Deoxyguanosine. dGMP + H2O <=> Deoxyguanosine + Orthophosphate (R01968, EC 3.1.3.5). Catalysed by 5'-nucleotidase: yhcR.
Deoxyguanosine <=> Guanine. Deoxyguanosine + Orthophosphate <=> Guanine + 2-Deoxy-D-ribose 1-phosphate (R01969, EC 2.4.2.1). Catalysed by purine-nucleoside phosphorylase: pupG; purine-nucleoside phosphorylase: deoD.
Guanine => GMP. GMP + Diphosphate <=> Guanine + 5-Phospho-alpha-D-ribose 1-diphosphate (R01229, EC 2.4.2.8). Catalysed by hypoxanthine phosphoribosyltransferase: hprT.
dGMP <=> dGDP. ATP + dGMP <=> ADP + dGDP (R02090, EC 2.7.4.8). Catalysed by guanylate kinase: gmk.
Uracil => UMP. UMP + Diphosphate <=> Uracil + 5-Phospho-alpha-D-ribose 1-diphosphate (R00966, EC 2.4.2.9). Catalysed by uracil phosphoribosyltransferase: upp (GHH_c34620); pyrimidine operon attenuation protein / uracil phosphoribosyltransferase: pyrR (GHH_c10770).
UMP => Uridine. UMP + H2O <=> Uridine + Orthophosphate (R00963, EC 3.1.3.5). Catalysed by 5'-nucleotidase: yhcR.
Uridine => UMP. ATP + Uridine <=> ADP + UMP (R00964, EC 2.7.1.48). Catalysed by uridine kinase: udk (GHH_c26220).
Uridine => UMP. GTP + Uridine <=> GDP + UMP (R00968, EC 2.7.1.48). Catalysed by uridine kinase: udk.
Uridine <=> Uracil. Uridine + Orthophosphate <=> Uracil + alpha-D-Ribose 1-phosphate (R01876, EC 2.4.2.2). Catalysed by pyrimidine-nucleoside phosphorylase: pdp (GHH_c23990).
CMP => Cytidine. CMP + H2O <=> Cytidine + Orthophosphate (R00511, EC 3.1.3.5). Catalysed by 5'-nucleotidase: yhcR.
Cytidine => CMP. ATP + Cytidine <=> ADP + CMP (R00513, EC 2.7.1.48). Catalysed by uridine kinase: udk.
CMP <=> CDP. ATP + CMP <=> ADP + CDP (R00512, EC 2.7.4.25). Catalysed by CMP/dCMP kinase: cmk (GHH_c23160).
Cytidine => CMP. GTP + Cytidine <=> GDP + CMP (R00517, EC 2.7.1.48). Catalysed by uridine kinase: udk.
Cytidine => Uridine. Cytidine + H2O <=> Uridine + Ammonia (R01878, EC 3.5.4.5). Catalysed by cytidine deaminase: cdd (GHH_c25640).
Cytidine <=> Cytosine. Cytidine + Orthophosphate <=> Cytosine + alpha-D-Ribose 1-phosphate (R02296, EC 2.4.2.2). Catalysed by pyrimidine-nucleoside phosphorylase: pdp.
dCMP => dUMP. dCMP + H2O <=> dUMP + Ammonia (R01663, EC 3.5.4.12). Catalysed by dCMP deaminase: comEB (GHH_c25910).
dUMP => dUDP. ATP + dUMP <=> ADP + dUDP (R02098, EC 2.7.4.9). Catalysed by dTMP kinase: tmk.
dUMP => Deoxyuridine. dUMP + H2O <=> Deoxyuridine + Orthophosphate (R02102, EC 3.1.3.5). Catalysed by 5'-nucleotidase: yhcR.
Deoxyuridine => dUMP. ATP + Deoxyuridine <=> ADP + dUMP (R02099, EC 2.7.1.21). Catalysed by thymidine kinase: tdk (GHH_c34760).
dCMP => Deoxycytidine. dCMP + H2O <=> Deoxycytidine + Orthophosphate (R01664, EC 3.1.3.5). Catalysed by 5'-nucleotidase: yhcR.
dCMP <=> dCDP. ATP + dCMP <=> ADP + dCDP (R01665, EC 2.7.4.25). Catalysed by CMP/dCMP kinase: cmk.
Deoxycytidine => Deoxyuridine. Deoxycytidine + H2O <=> Deoxyuridine + Ammonia (R02485, EC 3.5.4.5). Catalysed by cytidine deaminase: cdd.
dTMP => Thymidine. dTMP + H2O <=> Thymidine + Orthophosphate (R01569, EC 3.1.3.5). Catalysed by 5'-nucleotidase: yhcR.
Thymidine => dTMP. ATP + Thymidine <=> ADP + dTMP (R01567, EC 2.7.1.21). Catalysed by thymidine kinase: tdk.
Thymidine <=> Thymine. Thymidine + Orthophosphate <=> Thymine + 2-Deoxy-D-ribose 1-phosphate (R01570, EC 2.4.2.2). Catalysed by pyrimidine-nucleoside phosphorylase: pdp.
dTTP => dTMP. dTTP + H2O <=> dTMP + Diphosphate (R11323, EC 3.6.1.-). Catalysed by nucleoside triphosphate pyrophosphatase: maf (GHH_c26940).
Adenosine <=> Adenine. Adenosine + Orthophosphate <=> Adenine + alpha-D-Ribose 1-phosphate (R01561, EC 2.4.2.1). Catalysed by purine-nucleoside phosphorylase: pupG; purine-nucleoside phosphorylase: deoD; purine-nucleoside/S-methyl-5'-thioadenosine phosphorylase / adenosine deaminase: ylmD.
Xanthine => Xanthosine 5'-phosphate. Xanthosine 5'-phosphate + Diphosphate <=> Xanthine + 5-Phospho-alpha-D-ribose 1-diphosphate (R02142, EC 2.4.2.8). Catalysed by hypoxanthine phosphoribosyltransferase: hprT.
Xanthosine 5'-phosphate => Xanthosine. Xanthosine 5'-phosphate + H2O <=> Xanthosine + Orthophosphate (R02719, EC 3.1.3.5). Catalysed by 5'-nucleotidase: yhcR.
Xanthosine <=> Xanthine. Xanthosine + Orthophosphate <=> Xanthine + alpha-D-Ribose 1-phosphate (R02297, EC 2.4.2.1). Catalysed by purine-nucleoside phosphorylase: pupG; purine-nucleoside phosphorylase: deoD.
UTP => UMP. UTP + H2O <=> UMP + Diphosphate (R00662, EC 3.6.1.-). Catalysed by nucleoside triphosphate pyrophosphatase: maf.
CTP => CMP. CTP + H2O <=> CMP + Diphosphate (R00515, EC 3.6.1.-). Catalysed by nucleoside triphosphate pyrophosphatase: maf.
XTP => Xanthosine 5'-phosphate. XTP + H2O <=> Xanthosine 5'-phosphate + Diphosphate (R02720, EC 3.6.1.66). Catalysed by XTP/dITP diphosphohydrolase: ysnA (GHH_c27420).
dIDP <=> dITP. ATP + dIDP <=> ADP + dITP (R03530, EC 2.7.4.6). Catalysed by nucleoside-diphosphate kinase: ndk.
dITP => 2'-Deoxyinosine 5'-phosphate. dITP + H2O <=> 2'-Deoxyinosine 5'-phosphate + Diphosphate (R03531, EC 3.6.1.66). Catalysed by XTP/dITP diphosphohydrolase: ysnA.
2'-Deoxyinosine 5'-phosphate => Deoxyinosine. 2'-Deoxyinosine 5'-phosphate + H2O <=> Deoxyinosine + Orthophosphate (R12958, EC 3.1.3.5). Catalysed by 5'-nucleotidase: yhcR.
Deoxyinosine <=> Hypoxanthine. Deoxyinosine + Orthophosphate <=> Hypoxanthine + 2-Deoxy-D-ribose 1-phosphate (R02748, EC 2.4.2.1). Catalysed by purine-nucleoside phosphorylase: pupG; purine-nucleoside phosphorylase: deoD.
XTP => XDP. XTP + H2O <=> XDP + Orthophosphate (R12589, EC 3.6.1.73). Catalysed by inosine/xanthosine triphosphatase: GHH_c28950.
ITP => IDP. ITP + H2O <=> IDP + Orthophosphate (R00719, EC 3.6.1.73). Catalysed by inosine/xanthosine triphosphatase: GHH_c28950.
IDP <=> ITP. ATP + IDP <=> ADP + ITP (R00722, EC 2.7.4.6). Catalysed by nucleoside-diphosphate kinase: ndk.
dAMP <=> dADP. ATP + dAMP <=> ADP + dADP (R01547, EC 2.7.4.3). Catalysed by adenylate kinase: adk.
dAMP => Deoxyadenosine. dAMP + H2O <=> Deoxyadenosine + Orthophosphate (R02088, EC 3.1.3.5). Catalysed by 5'-nucleotidase: yhcR.
Deoxyadenosine <=> Adenine. Deoxyadenosine + Orthophosphate <=> Adenine + 2-Deoxy-D-ribose 1-phosphate (R02557, EC 2.4.2.1). Catalysed by purine-nucleoside phosphorylase: pupG; purine-nucleoside phosphorylase: deoD.

[Modules complete in this genome]
Adenine ribonucleotide biosynthesis, IMP => ADP,ATP (M00049)
Guanine ribonucleotide biosynthesis, IMP => GDP,GTP (M00050)
Pyrimidine ribonucleotide biosynthesis, UMP => UDP/UTP,CDP/CTP (M00052)
Deoxyribonucleotide biosynthesis, ADP/GDP/CDP/UDP => dATP/dGTP/dCTP/dUTP (M00053)
Adenine ribonucleotide degradation, AMP => Urate (M00958)
